One subsystem of Exported by metabolic package - OptFlux Project (Fxe/biomodels), a genome-scale metabolic model of an organism or community that the file does not name: 19 reactions.
The model file names no subsystems; reactions are grouped by the subsystem or pathway that their identifiers have in BiGG, VMH, KEGG or MetaCyc, so a group may be only a fragment of its pathway.

- ATP_C10H16N5O13P3 + tRNA(Met)_R + L-Methionine_C5H11NO2S -> AMP_C10H14N5O7P + Diphosphate_H4O7P2 + L-Methionyl-tRNA (Met)_C5H10NOSR in the cytosol. Methionyl-tRNA synthetase (EC 6.1.1.10), no gene assigned.
- 10-Formyltetrahydrofolate_C20H23N7O7 + L-Methionyl-tRNA (Met)_C5H10NOSR -> H+ + N-Formylmethionyl-tRNA_C6H9NO2SR + 5,6,7,8-Tetrahydrofolate_C19H23N7O6 in the cytosol. Methionyl-tRNA formyltransferase (EC 2.1.2.9), no gene assigned.
- L-Aspartate_C4H7NO4 + ATP_C10H16N5O13P3 + tRNA(Asp)_R -> AMP_C10H14N5O7P + L-Aspartyl-tRNA(Asp)_C4H5NO3R + Diphosphate_H4O7P2 in the cytosol. Aspartyl-tRNA synthetase (EC 6.1.1.12, 6.1.1.23), no gene assigned.
- ATP_C10H16N5O13P3 + L-Cysteine_C3H7NO2S + tRNA(Cys)_R -> AMP_C10H14N5O7P + Diphosphate_H4O7P2 + L-Cysteinyl-tRNA(Cys)_C3H6NOSR in the cytosol. Cysteinyl-tRNA synthetase (EC 6.1.1.15, 6.1.1.16), no gene assigned.
- tRNA(Gly)_R + ATP_C10H16N5O13P3 + Glycine_C2H5NO2 -> AMP_C10H14N5O7P + Glycyl-tRNA(Gly)_C2H4NOR + Diphosphate_H4O7P2 in the cytosol. Glycyl-tRNA synthetase (EC 6.1.1.14), no gene assigned.
- L-Tryptophan_C11H12N2O2 + ATP_C10H16N5O13P3 + tRNA(Trp)_R -> AMP_C10H14N5O7P + Diphosphate_H4O7P2 + L-Tryptophanyl-tRNA(Trp)_C11H11N2OR in the cytosol. Tryptophanyl-tRNA synthetase (EC 6.1.1.2), no gene assigned.
- ATP_C10H16N5O13P3 + L-Serine_C3H7NO3 + tRNA(Ser)_R -> AMP_C10H14N5O7P + L-Seryl-tRNA(Ser)_C3H6NO2R + Diphosphate_H4O7P2 in the cytosol. Seryl-tRNA synthetase (EC 6.1.1.11), no gene assigned.
- L-Proline_C5H9NO2 + ATP_C10H16N5O13P3 + tRNA(Pro)_R -> AMP_C10H14N5O7P + L-Prolyl-tRNA(Pro)_C5H8NOR + Diphosphate_H4O7P2 in the cytosol. Prolyl-tRNA synthetase (EC 6.1.1.15), no gene assigned.
- tRNA(SeCys)_R + ATP_C10H16N5O13P3 + L-Serine_C3H7NO3 -> AMP_C10H14N5O7P + L-Seryl-tRNA(Sec)_C3H6NO2R + Diphosphate_H4O7P2 in the cytosol. Seryl-tRNA synthetase (selenocystein) (EC 6.1.1.11), no gene assigned.
- tRNA(Val)_R + L-Valine_C5H11NO2 + ATP_C10H16N5O13P3 -> AMP_C10H14N5O7P + L-Valyl-tRNA(Val)_C5H10NOR + Diphosphate_H4O7P2 in the cytosol. Valyl-tRNA synthetase (EC 6.1.1.9), no gene assigned.
- ATP_C10H16N5O13P3 + L-Phenylalanine_C9H11NO2 + tRNA(Phe)_R -> AMP_C10H14N5O7P + L-Phenylalanyl-tRNA(Phe)_C9H10NOR + Diphosphate_H4O7P2 in the cytosol. Phenylalanyl-tRNA synthetase (EC 6.1.1.20), no gene assigned.
- tRNA(Lys)_R + ATP_C10H16N5O13P3 + L-Lysine_C6H14N2O2 -> AMP_C10H14N5O7P + Diphosphate_H4O7P2 + L-Lysine-tRNA (Lys)_C6H14N2OR in the cytosol. Lysyl-tRNA synthetase (EC 6.1.1.6), no gene assigned.
- tRNA(Thr)_R + ATP_C10H16N5O13P3 + L-Threonine_C4H9NO3 -> AMP_C10H14N5O7P + Diphosphate_H4O7P2 + L-Threonyl-tRNA(Thr)_C4H8NO2R in the cytosol. Threonyl-tRNA synthetase (EC 6.1.1.3), no gene assigned.
- L-Alanine_C3H7NO2 + ATP_C10H16N5O13P3 + tRNA(Ala)_R -> AMP_C10H14N5O7P + Diphosphate_H4O7P2 + L-Alanyl-tRNA(Ala)_C3H6NOR in the cytosol. Alanyl-tRNA synthetase (EC 6.1.1.7), no gene assigned.
- L-Arginine_C6H14N4O2 + tRNA(Arg)_R + ATP_C10H16N5O13P3 -> AMP_C10H14N5O7P + L-Arginyl-tRNA(Arg)_C6H14N4OR + Diphosphate_H4O7P2 in the cytosol. Arginyl-tRNA synthetase (EC 6.1.1.19), no gene assigned.
- tRNA(Ile)_R + ATP_C10H16N5O13P3 + L-Isoleucine_C6H13NO2 -> AMP_C10H14N5O7P + Diphosphate_H4O7P2 + L-Isoleucyl-tRNA(Ile)_C6H12NOR in the cytosol. Isoleucyl-tRNA synthetase (EC 6.1.1.5), no gene assigned.
- L-Tyrosine_C9H11NO3 + ATP_C10H16N5O13P3 + tRNA(Tyr)_R -> AMP_C10H14N5O7P + Diphosphate_H4O7P2 + L-Tyrosyl-tRNA(Tyr)_C9H10NO2R in the cytosol. Tyrosyl-tRNA synthetase (EC 6.1.1.1), no gene assigned.
- tRNA(Leu)_R + ATP_C10H16N5O13P3 + L-Leucine_C6H13NO2 -> AMP_C10H14N5O7P + Diphosphate_H4O7P2 + L-Leucyl-tRNA(Leu)_C6H12NOR in the cytosol. Leucyl-tRNA synthetase (EC 6.1.1.4), no gene assigned.
- tRNA(His)_R + ATP_C10H16N5O13P3 + L-Histidine_C6H9N3O2 -> AMP_C10H14N5O7P + Diphosphate_H4O7P2 + L-Histidyl-tRNA(His)_C6H8N3OR in the cytosol. Histidyl-tRNA synthetase (EC 6.1.1.21), no gene assigned.

Subsystem: tRNA charging